stearate biosynthesis IV in an organism or community that the file does not name
Subsystem of bin_148 (David-Lee86/min-com-choc), a genome-scale metabolic model of an organism or community that the file does not name. It holds 6 reactions and 2 genes.

1. 3-oxo-stearoyl-[acyl-carrier protein] synthase (RXN-9632)
   a palmitoyl-[acp] + a malonyl-[acp] + H+ → a 3-oxooctadecanoyl-[acp] + CO2 + a soluble [acyl-carrier protein]  (cytosol)

2. 3-oxo-stearoyl-[acyl-carrier protein] reductase (RXN-9633)
   a 3-oxooctadecanoyl-[acp] + NADPH + H+ → a (3R)-3-hydroxyoctadecanoyl-[acp] + NADP+  (cytosol)
   Genes: bin_148_contig5_98446_99189_+

3. 3-hydroxystearoyl-[acyl-carrier protein] dehydratase (RXN-9634)
   a (3R)-3-hydroxyoctadecanoyl-[acp] → a (2E)-octadec-2-enoyl-[acp] + H2O  (cytosol)
   Genes: bin_148_contig9_13988_14464_-

4. Enoyl-[acyl-carrier-protein] reductase [NADH] (RXN-22455)
   a (2E)-octadec-2-enoyl-[acp] + NADPH + H+ → a stearoyl-[acp] + NADP+  (cytosol)

5. fatty-acyl-ACP hydrolase (RXN-9548)
   a stearoyl-[acp] + H2O → stearate + a soluble [acyl-carrier protein] + H+  (cytosol)

6. fatty-acid--CoA ligase (octadecanoate) (RXN-16380)
   stearate + CoA + ATP → stearoyl-CoA + AMP + diphosphate  (cytosol)

Genes: bin_148_contig5_98446_99189_+, bin_148_contig9_13988_14464_-